Cardiolipin Biosynthesis CL(i-14:0/i-14:0/19:0/i-22:0) (PW402176)

Organism: Homo sapiens
Category: Metabolic

Summary:
Cardiolipin (CL) is an important component of the inner mitochondrial membrane where it constitutes about 20% of the total lipid composition. It is essential for the optimal function of numerous enzymes that are involved in mitochondrial energy metabolism (Wikipedia). Cardiolipin biosynthesis occurs mainly in the mitochondria, but there also exists an alternative synthesis route for CDP-diacylglycerol that takes place in the endoplasmic reticulum. This second route may supplement this pathway. All membrane-localized enzymes are coloured dark green in the image. First, dihydroxyacetone phosphate (or glycerone phosphate) from glycolysis is used by the cytosolic enzyme glycerol-3-phosphate dehydrogenase [NAD(+)] to synthesize sn-glycerol 3-phosphate. Second, the mitochondrial outer membrane enzyme glycerol-3-phosphate acyltransferase esterifies an acyl-group to the sn-1 position of sn-glycerol 3-phosphate to form 1-acyl-sn-glycerol 3-phosphate (lysophosphatidic acid or LPA). Third, the enzyme 1-acyl-sn-glycerol-3-phosphate acyltransferase converts LPA into phosphatidic acid (PA or 1,2-diacyl-sn-glycerol 3-phosphate) by esterifying an acyl-group to the sn-2 position of the glycerol backbone. PA is then transferred to the inner mitochondrial membrane to continue cardiolipin synthesis. Fourth, magnesium-dependent phosphatidate cytidylyltransferase catalyzes the conversion of PA into CDP-diacylglycerol. Fifth, CDP-diacylglycerol--glycerol-3-phosphate 3-phosphatidyltransferase synthesizes phosphatidylglycerophosphate (PGP). Sixth, phosphatidylglycerophosphatase and protein-tyrosine phosphatase dephosphorylates PGP to form phosphatidylglycerol (PG). Last, cardiolipin synthase catalyzes the synthesis of cardiolipin by transferring a phosphatidyl group from a second CDP-diacylglycerol to PG. It requires a divalent metal cation cofactor.

Proteins:
Glycerol-3-phosphate dehydrogenase [NAD(+)], cytoplasmic (GPD1, P21695); 1-Acyl-sn-glycerol-3-phosphate acyltransferase epsilon (AGPAT5, Q9NUQ2); Phosphatidate cytidylyltransferase 2 (CDS2, O95674); CDP-diacylglycerol--glycerol-3-phosphate 3-phosphatidyltransferase, mitochondrial (PGS1, Q32NB8); Phosphatidylglycerophosphatase and protein-tyrosine phosphatase 1 (PTPMT1, Q8WUK0); Cardiolipin synthase (CRLS1, Q9UJA2); Glycerol-3-phosphate acyltransferase

Genes in the diagram:
GPAM

Metabolites:
CDP-DG(i-14:0/i-14:0); Coenzyme A; Cytidine monophosphate; Cytidine triphosphate; Dihydroxyacetone phosphate; Glycerol 3-phosphate; Hydrogen Ion; Isotetradecanoyl-CoA; LysoPA(i-14:0/0:0); NAD; NADH; PA(i-14:0/i-14:0); PG(16:0/16:0); PGP(i-14:0/i-14:0); Phosphate; Pyrophosphate; Water

Reactions among these elements:
1. Dihydroxyacetone phosphate + NADH => Glycerol 3-phosphate + NAD; catalysed by Glycerol-3-phosphate dehydrogenase [NAD(+)], cytoplasmic (GPD1)
2. Isotetradecanoyl-CoA + Glycerol 3-phosphate => Coenzyme A + LysoPA(i-14:0/0:0); catalysed by Glycerol-3-phosphate acyltransferase (GPAM)
3. LysoPA(i-14:0/0:0) + Isotetradecanoyl-CoA => PA(i-14:0/i-14:0) + Coenzyme A; catalysed by 1-Acyl-sn-glycerol-3-phosphate acyltransferase epsilon (AGPAT5)
4. Cytidine triphosphate + PA(i-14:0/i-14:0) => Pyrophosphate + CDP-DG(i-14:0/i-14:0); catalysed by Phosphatidate cytidylyltransferase 2 (CDS2)
5. CDP-DG(i-14:0/i-14:0) + Glycerol 3-phosphate => PGP(i-14:0/i-14:0) + Cytidine monophosphate; catalysed by CDP-diacylglycerol--glycerol-3-phosphate 3-phosphatidyltransferase, mitochondrial (PGS1)

References:
PMID 16678169, PMID 21173190, PMID 22409430, PMID 18238778, PMID 16460752